Fatty acid degradation in Sulfolobus islandicus (strain Y.N.15.51 / Yellowstone #2)
Subsystem of Path2Models BMID000000142016, a genome-scale metabolic model of Sulfolobus islandicus (strain Y.N.15.51 / Yellowstone #2). It holds 8 reactions and 30 genes.
The model assigns no subsystems; reactions are grouped by the KEGG pathway of their KEGG reaction, so a group may be only a fragment of its pathway. Arrows are two-way because the pipeline did not curate directions.

1. butanoyl-CoA:acetyl-CoA C-butanoyltransferase (MNXR343_i), EC 2.3.1.155, 2.3.1.16, 2.3.1.9
   CoA + 3-oxohexanoyl-CoA <=> acetyl-CoA(4-) + butanoyl-CoA  (intracellular)
   Genes: YN1551_RS01555 [YN1551_0321] or YN1551_RS09080 [YN1551_1856] or YN1551_RS09085 [YN1551_1857] or YN1551_RS09915 [YN1551_2034] or YN1551_RS13310 [YN1551_2779] or YN1551_RS13890 [YN1551_2896] or YN1551_RS14620 [YN1551_3050]

2. Acetyl-CoA:acetyl-CoA C-acetyltransferase (MNXR341_i), EC 2.3.1.16, 2.3.1.9
   CoA + acetoacetyl-CoA(4-) <=> 2 acetyl-CoA(4-)  (intracellular)
   Genes: YN1551_RS01555 [YN1551_0321] or YN1551_RS09080 [YN1551_1856] or YN1551_RS09085 [YN1551_1857] or YN1551_RS09915 [YN1551_2034] or YN1551_RS13310 [YN1551_2779] or YN1551_RS13890 [YN1551_2896] or YN1551_RS14620 [YN1551_3050]

3. Palmitate:CoA ligase (AMP-forming) (MNXR2003_i), EC 6.2.1.12, 6.2.1.3
   diphosphate(3-) + AMP + palmitoyl-CoA <=> palmitate + CoA + ATP  (intracellular)
   Genes: YN1551_RS02310 [YN1551_0478] or MetaCyc_GHVO_3020_MONOMER

4. (S)-3-Hydroxybutanoyl-CoA hydro-lyase (MNXR1863_i), EC 4.2.1.-, 4.2.1.116, 4.2.1.17, 4.2.1.55
   H2O + crotonoyl-CoA(4-) <=> (S)-3-hydroxybutanoyl-CoA(4-)  (intracellular)
   Genes: YN1551_RS13960 [YN1551_2911] or MetaCyc_GHVO_736_MONOMER or MetaCyc_GHVO_1396_MONOMER or MetaCyc_GHVO_1981_MONOMER or MetaCyc_GHVO_2117_MONOMER or MetaCyc_GHVO_2162_MONOMER or MetaCyc_GHVO_2734_MONOMER or MetaCyc_GHVO_3151_MONOMER or MetaCyc_GHVO_3152_MONOMER

5. (S)-3-Hydroxybutanoyl-CoA:NAD+ oxidoreductase (MNXR2899_i), EC 1.1.1.157, 1.1.1.211, 1.1.1.35
   H(+) + NADH(2-) + acetoacetyl-CoA(4-) <=> (S)-3-hydroxybutanoyl-CoA(4-) + NAD(+)  (intracellular)
   Genes: YN1551_RS13960 [YN1551_2911] or YN1551_RS01545 [YN1551_0319] or YN1551_RS01950 [YN1551_0403]

6. primary_alcohol:NAD+ oxidoreductase (MNXR5765_i), EC 1.1.1.1, 1.1.1.71
   H(+) + NADH(2-) + aldehyde <=> NAD(+) + a primary alcohol  (intracellular)
   Genes: YN1551_RS09960 [YN1551_2043] or YN1551_RS12775 [YN1551_2663] or MetaCyc_GHVO_1525_MONOMER or MetaCyc_GHVO_2994_MONOMER

7. Aldehyde:NAD+ oxidoreductase (MNXR5569_i), EC 1.2.1.3, 1.2.1.5
   H2O + aldehyde + NAD(+) <=> 2 H(+) + NADH(2-) + fatty acid anion  (intracellular)
   Genes: aldhT [YN1551_0529] or MetaCyc_GHVO_541_MONOMER or MetaCyc_GHVO_637_MONOMER or MetaCyc_GHVO_1923_MONOMER or MetaCyc_GHVO_2177_MONOMER or MetaCyc_GHVO_2728_MONOMER

8. (S)-Hydroxydecanoyl-CoA hydro-lyase (MNXR1868_i), EC 4.2.1.17, 4.2.1.74
   H2O + trans-dec-2-enoyl-CoA <=> (S)-3-hydroxydecanoyl-CoA  (intracellular)
   Genes: MetaCyc_GHVO_736_MONOMER or MetaCyc_GHVO_1396_MONOMER or MetaCyc_GHVO_1981_MONOMER or MetaCyc_GHVO_2117_MONOMER or MetaCyc_GHVO_2162_MONOMER or MetaCyc_GHVO_2734_MONOMER or MetaCyc_GHVO_3151_MONOMER or MetaCyc_GHVO_3152_MONOMER